Glutamate metabolism in Cutibacterium acnes HL072PA2
Subsystem of AGORA2 Cutibacterium acnes HL072PA2, a genome-scale metabolic model of Cutibacterium acnes HL072PA2, version 2.01. It holds 9 reactions and 14 genes.

1. glutamate racemase (GLUR), EC 5.1.1.3
   D-Glutamate ⇌ L-glutamate  (cytosol)
   Genes: 765075.3.1095.peg

2. ATP:L-glutamate 1-phosphotransferase (G1PT)
   ATP + L-glutamate + proton ⇌ ADP + L-Glutamyl 1-phosphate  (cytosol)
   Genes: HMPREF9573_RS00925 or WP_002515073.1 or WP_002515585.1

3. Glutamine Synthetase (GLNS), EC 6.3.1.2
   ATP + L-glutamate + Ammonium → ADP + L-glutamine + proton + hydrogenphosphate  (cytosol)
   Genes: 765075.3.1314_18.peg or 765075.3.1321_18.peg

4. L-Glutamate:NADP+ oxidoreductase (transaminating) (GLUOX), EC 1.4.1.13
   2 L-glutamate + Nicotinamide adenine dinucleotide phosphate ⇌ 2-Oxoglutarate + L-glutamine + proton + Nicotinamide adenine dinucleotide phosphate - reduced  (cytosol)
   Genes: HMPREF9573_RS02415 and HMPREF9573_RS02410

5. glutamate dehydrogenase (NADP) (GLUDy), EC 1.4.1.4
   L-glutamate + Water + Nicotinamide adenine dinucleotide phosphate ⇌ 2-Oxoglutarate + proton + Nicotinamide adenine dinucleotide phosphate - reduced + Ammonium  (cytosol)
   Genes: 765075.3.1653_8.peg

6. glutamate synthase (NADH2) (GLUSx), EC 1.4.1.13
   2-Oxoglutarate + L-glutamine + proton + Nicotinamide adenine dinucleotide - reduced → 2 L-glutamate + Nicotinamide adenine dinucleotide  (cytosol)
   Genes: 765075.3.1951_2.peg or 765075.3.1952_1.peg or 765075.3.443_2.peg

7. glutamate dehydrogenase (NAD) (GLUDxi), EC 1.4.1.4
   L-glutamate + Water + Nicotinamide adenine dinucleotide → 2-Oxoglutarate + proton + Nicotinamide adenine dinucleotide - reduced + Ammonium  (cytosol)
   Genes: 765075.3.2388_7.peg

8. 1-pyrroline-5-carboxylate dehydrogenase (P5CD), EC 1.5.1.12
   1-Pyrroline-5-carboxylate + 2 Water + Nicotinamide adenine dinucleotide → L-glutamate + proton + Nicotinamide adenine dinucleotide - reduced  (cytosol)
   Genes: HMPREF9573_RS05095

9. 1-pyrroline-5-carboxylate dehydrogenase (PUTA3), EC 1.5.1.12
   L-Glutamate 5-semialdehyde + Water + Nicotinamide adenine dinucleotide → L-glutamate + 2 proton + Nicotinamide adenine dinucleotide - reduced  (cytosol)
   Genes: HMPREF9573_RS05095

Genes: HMPREF9573_RS00925, WP_002515073.1, WP_002515585.1, 765075.3.1314_18.peg, 765075.3.1321_18.peg, 765075.3.2388_7.peg, 765075.3.1653_8.peg, HMPREF9573_RS02415, HMPREF9573_RS02410, 765075.3.1095.peg, 765075.3.1951_2.peg, 765075.3.1952_1.peg, 765075.3.443_2.peg, HMPREF9573_RS05095